Reactions with no subsystem in Rhodococcus erythropolis PR4
Subsystem of AGORA2 Rhodococcus erythropolis PR4, a genome-scale metabolic model of Rhodococcus erythropolis PR4, version 2.01. It holds 25 reactions and 60 genes.

1. ATP synthase (four protons for one ATP), EC 3.6.3.14
   ADP [cytosol] + 4 H+ [extracellular space] + phosphate [cytosol] -> ATP [cytosol] + H2O [cytosol] + 3 H+ [cytosol]
   Genes: 234621.6.peg.4437 and 234621.6.peg.4438 and 234621.6.peg.4439 and 234621.6.peg.4440 and 234621.6.peg.4441 and 234621.6.peg.4442 and 234621.6.peg.4443 and 234621.6.peg.4444

2. cytochrome-c oxidase (2 protons), EC 1.9.3.1
   2 Ferrocytochrome C + 2 H+ + 0.5 O2 -> 2 Ferricytochrome c + H2O  (cytosol)
   Genes: g.461.peg.3884 or (g.461.peg.776 or g.461.peg.1335 or g.461.peg.2267 or g.461.peg.2857 or g.461.peg.4869) or g.461.peg.3606

3. cytochrome-c oxidase (H+/e- = 2), EC 1.9.3.1
   2 Ferrocytochrome C [cytosol] + 6 H+ [cytosol] + 0.5 O2 [cytosol] -> 2 Ferricytochrome c [cytosol] + H2O [cytosol] + 4 H+ [extracellular space]
   Genes: g.461.peg.3606 and unknown gene and g.461.peg.3884 and (g.461.peg.776 or g.461.peg.1335 or g.461.peg.2267 or g.461.peg.2857 or g.461.peg.4869)

4. cytochrome oxidase bd (ubiquinol-8: 2 protons), EC 1.10.3.14
   2 H+ [cytosol] + 0.5 O2 [cytosol] + Ubiquinol-8 [cytosol] -> H2O [cytosol] + 2 H+ [extracellular space] + Ubiquinone-8 [cytosol]
   Genes: 234621.6.5373_19.peg or 234621.6.5374_17.peg

5. FMNH2-dependent monooxygenase, EC 1.14.14.5
   Reduced FMN + Isethionic acid + O2 -> FMN + glycolaldehyde + H2O + H+ + Sulfite  (cytosol)
   Genes: g.461.peg.5257 or g.461.peg.6208 or g.461.peg.6460

6. FMNH2-dependent monooxygenase (methanesulfonate), EC 1.14.14.34, 1.14.14.5, 1.14.14.
   Reduced FMN + methanesulfonate + O2 -> formaldehyde + FMN + H2O + H+ + Sulfite  (cytosol)
   Genes: g.461.peg.6460 or g.461.peg.6208 or g.461.peg.5257

7. FMNH2-dependent monooxygenase (ethanesulfonate)
   ethanesulfonate + Reduced FMN + O2 -> Acetaldehyde + FMN + H2O + H+ + Sulfite  (cytosol)
   Genes: g.461.peg.5257 or g.461.peg.6460 or g.461.peg.6208

8. FMNH2-dependent monooxygenase (butanesulfonate), EC 1.14.14.5
   butanesulfonate + Reduced FMN + O2 -> Butanal + FMN + H2O + H+ + Sulfite  (cytosol)
   Genes: g.461.peg.5257 or g.461.peg.6208 or g.461.peg.6460

9. FMN-dependent monooxygenase (hexanesulfonate)
   Reduced FMN + hexanesulfonate + O2 -> FMN + H2O + H+ + hexanal + Sulfite  (cytosol)
   Genes: g.461.peg.5257 or g.461.peg.6460 or g.461.peg.6208

10. FMNH2-dependent monooxygenase (sulfoacetate)
   Reduced FMN + O2 + sulfoacetate -> FMN + glyoxylate + H2O + H+ + Sulfite  (cytosol)
   Genes: g.461.peg.6208 or g.461.peg.6460 or g.461.peg.5257

11. Fe2 NAD oxidoreductase
   2 Fe2+ + H+ + NAD+ <-> 2 Fe3+ + NADH  (cytosol)
   Genes: g.461.peg.307

12. biomass448
   0.0030965 10-Formyltetrahydrofolate + 0.0030965 2-Demethylmenaquinone 8 + 0.0030965 5-Methyltetrahydrofolate + 0.0030965 acyl carrier protein + 0.025011 Peptidoglycan polymer (n subunits) + 0.0030965 Adenosylcobalamin + 0.42793 L-alanine + 0.0030965 S-Adenosyl-L-methionine + 0.2467 L-arginine + 0.20083 L-asparagine + 0.20083 L-aspartate + 40.1102 ATP + 0.0030965 calcium(2+) + 0.0030965 Chloride + 0.010648 cardiolipin (tetraoctadecanoyl, n-C18:0) + 0.010648 cardiolipin (14-methyl-hexadecanoyl, anteiso-C17) + 0.010648 cardiolipin (15-methyl-hexadecanoyl, iso-C17) + 0.0030965 CoA + 0.0030965 Co2+ + 0.084104 CTP + 0.0030965 Cu2+ + 0.076146 L-cysteine + 0.012075 dATP + 0.019962 dCTP + 0.019962 dGTP + DNA replication + 0.012075 dTTP + 0.0030965 FAD + 0.0030965 Fe2+ + 0.0030965 Fe3+ + 0.21909 L-glutamine + 0.21909 L-glutamate + 0.50987 Glycine + 0.001806 glycerol teichoic acid (n=45), linked, unsubstituted + 0.001806 glycerol teichoic acid (n=45), linked, D-ala substituted + 0.001806 glycerol teichoic acid (n=45), linked, glucose substituted + 0.0030965 Reduced glutathione + 0.13541 GTP + 35.5403 H2O + 0.079264 L-histidine + 0.2418 L-isoleucine + 0.0030965 potassium + 0.37539 L-leucine + 0.28544 L-lysine + 0.1278 L-methionine + 0.0030965 magnesium + 0.0030965 Mn2+ + 0.0030965 Menaquinone 8 + 0.0030965 NAD+ + 0.0030965 NADP+ + 0.010648 phosphatidylethanolamine (dioctadecanoyl, n-C18:0) + 0.010648 Phosphatidylethanolamine (14-methyl-hexadecanoyl, anteiso-C17) + 0.010648 Phosphatidylethanolamine (15-methyl-hexadecanoyl, iso-C17) + 0.010648 Phosphatidylglycerol (dioctadecanoyl, n-C18:0) + 0.010648 Phosphatidylglycerol (14-methyl-hexadecanoyl, anteiso-C17) + 0.010648 Phosphatidylglycerol (15-methyl-hexadecanoyl, iso-C17) + 0.15452 L-phenylalanine + 0.0030965 Protoheme + 0.18435 L-proline + Protein biosynthesis + 0.0030965 Putrescine + 0.0030965 Pyridoxal 5-phosphate + 0.0030965 Ubiquinone-8 + 0.0030965 Riboflavin + RNA transcription + 0.17946 L-serine + 0.0030965 Siroheme + 0.0030965 sulfate + 0.0030965 Spermidine + 0.001885 minor teichoic acid (acetylgalactosamine glucose phosphate, n=30) + 0.0030965 5,6,7,8-Tetrahydrofolate + 0.0030965 Thiamine diphosphate + 0.21107 L-threonine + 0.047202 L-tryptophan + 0.12068 L-tyrosine + 0.025011 Undecaprenyl diphosphate + 0.001806 UDP-D-glucuronate + 0.090832 UTP + 0.35223 L-valine + 0.0030965 Zinc -> 0.025011 Peptidoglycan polymer (n-1 subunits) + 40 ADP + 0.0030965 apoprotein + Produced biomass + 0.0030965 Cobinamide + 0.0030965 5,6-Dimethylbenzimidazole + 40 H+ + 39.9969 phosphate + 0.48459 Diphosphate  (cytosol)

13. flavin reductase (NAD), EC 1.5.1.36, 1.5.1.41
   H+ + NADH + Riboflavin -> NAD+ + Reduced riboflavin  (cytosol)
   Genes: g.461.peg.3175 or g.461.peg.1624

14. ferredoxin oxidoreductase, EC 1.18.1.2
   Reduced ferredoxin + NADP+ <-> Oxidized ferredoxin + H+ + NADPH  (cytosol)
   Genes: g.461.peg.109 or g.461.peg.189 or g.461.peg.5680 or g.461.peg.5516 or g.461.peg.859 or g.461.peg.1450

15. hydrogenase (ubiquinone-8: 2 protons), EC 1.12.99.6
   Hydrogen [cytosol] + 2 H+ [cytosol] + Ubiquinone-8 [cytosol] -> 2 H+ [extracellular space] + Ubiquinol-8 [cytosol]
   Genes: (g.461.peg.2627 and g.461.peg.2163) or unknown genes and g.461.peg.4189 and unknown genes

16. Hydrogenase (Demethylmenaquinone-8: 2 protons), EC 1.12.99.6
   2-Demethylmenaquinone 8 + Hydrogen -> 2-Demethylmenaquinol 8  (cytosol)
   Genes: g.461.peg.2627 and g.461.peg.2163

17. NADH dehydrogenase (ubiquinone-8 ), EC 1.6.5.3
   H+ + NADH + Ubiquinone-8 -> NAD+ + Ubiquinol-8  (cytosol)
   Genes: g.461.peg.2033 or g.461.peg.5890 or g.461.peg.4377 or g.461.peg.2602

18. NADH dehydrogenase (ubiquinone-8 & 3.5 protons), EC 1.6.5.3
   4.5 H+ [cytosol] + NADH [cytosol] + Ubiquinone-8 [cytosol] -> 3.5 H+ [extracellular space] + NAD+ [cytosol] + Ubiquinol-8 [cytosol]
   Genes: g.461.peg.2480 and g.461.peg.2618 and g.461.peg.2898 and g.461.peg.2509 and g.461.peg.2565 and g.461.peg.2274 and g.461.peg.2473 and g.461.peg.2788 and g.461.peg.2773 and g.461.peg.2172 and g.461.peg.2340 and g.461.peg.2656 and g.461.peg.2094 and g.461.peg.2636

19. NADH dehydrogenase (demethylmenaquinone-8 & 0 protons), EC 1.6.5.3
   2-Demethylmenaquinone 8 + H+ + NADH -> 2-Demethylmenaquinol 8 + NAD+  (cytosol)
   Genes: g.461.peg.2602 or g.461.peg.4377 or g.461.peg.5890 or g.461.peg.2033

20. nitrite Reductase (NADH), EC 1.7.1.15
   5 H+ + 3 NADH + Nitrite -> 2 H2O + 3 NAD+ + Ammonium  (cytosol)
   Genes: 234621.6.2710_49.peg or 234621.6.2711_52.peg

21. Nitrite reductase (NADP), EC 1.7.1.4
   5 H+ + 3 NADPH + Nitrite -> 2 H2O + 3 NADP+ + Ammonium  (cytosol)
   Genes: 234621.6.2710_49.peg or 234621.6.2711_52.peg

22. Cytochrome oxidase, proton pump (Menaquinol), EC 1.10.3.12
   4 H+ [cytosol] + Menaquinol 8 [cytosol] + 0.5 O2 [cytosol] -> H2O [cytosol] + 4 H+ [extracellular space] + Menaquinone 8 [cytosol]
   Genes: 234621.6.1692_6.peg or 234621.6.248_6.peg or 234621.6.2860_6.peg or 234621.6.354_6.peg or 234621.6.4110_7.peg or 234621.6.4116_8.peg or 234621.6.4117_5.peg or 234621.6.5105_6.peg

23. Hydrogenase (menaquinone8: 2 protons), EC 1.12.99.6
   Hydrogen [cytosol] + 2 H+ [cytosol] + Menaquinone 8 [cytosol] -> 2 H+ [extracellular space] + Menaquinol 8 [cytosol]
   Genes: g.461.peg.2163 and g.461.peg.2627

24. cytochrome oxidase bd (menaquinol-8: 2 protons), EC 1.10.3.12
   2 H+ [cytosol] + Menaquinol 8 [cytosol] + 0.5 O2 [cytosol] -> H2O [cytosol] + 2 H+ [extracellular space] + Menaquinone 8 [cytosol]
   Genes: 234621.6.5373_19.peg or 234621.6.5374_17.peg

25. NADH dehydrogenase (menaquinone-8 & 0 protons), EC 1.6.5.3
   H+ + Menaquinone 8 + NADH -> Menaquinol 8 + NAD+  (cytosol)
   Genes: g.461.peg.5890 or g.461.peg.2033 or g.461.peg.4377 or g.461.peg.2602